blankName (saracardoso/Metabolic_Models): Bile acid biosynthesis (part 1 of 2)
Organism: Homo sapiens
230 reactions and 97 genes.

- cholesterol + H+ + NADPH + O2 → 7alpha-hydroxycholesterol + H2O + NADP+ in the endoplasmic reticulum. MAR01581 (EC 1.14.13.17), encoded by CYP7A1. PMID 1591235, 2106520, 7288293. Closed in the default model.
- 7alpha-hydroxycholesterol + NAD+ → 7alpha-hydroxycholest-4-en-3-one + H+ + NADH in the endoplasmic reticulum. MAR01584 (EC 1.1.1.181), encoded by HSD3B7. Closed in the default model.
- 7alpha-hydroxycholest-4-en-3-one + H+ + NADPH + O2 → 7alpha,12alpha-dihydroxycholest-4-en-3-one + H2O + NADP+ in the endoplasmic reticulum. MAR01589 (EC 1.14.13.95), encoded by CYP8B1. PMID 1591235, 6806291. Closed in the default model.
- 7alpha-hydroxycholest-4-en-3-one + H+ + NADH + O2 → 7alpha,12alpha-dihydroxycholest-4-en-3-one + H2O + NAD+ in the endoplasmic reticulum. MAR01590 (EC 1.14.13.95), encoded by CYP8B1. Closed in the default model.
- 7alpha-hydroxycholesterol + NADP+ → 7alpha-hydroxycholest-4-en-3-one + H+ + NADPH in the endoplasmic reticulum. MAR01585 (EC 1.1.1.181), encoded by HSD3B7. PMID 12679481. Closed in the default model.
- 7alpha,12alpha-dihydroxycholest-4-en-3-one + H+ + NADPH → 7alpha,12alpha-dihydroxy-5beta-cholestan-3-one + NADP+ in the cytosol. MAR01595 (EC 1.3.1.3, 1.3.99.6), encoded by AKR1D1. PMID 7508385. Closed in the default model.
- 7alpha,12alpha-dihydroxy-5beta-cholestan-3-one + H+ + NADH → 5beta-cholestan-3alpha,7alpha,12alpha-triol + NAD+ in the cytosol. MAR01598 (EC 1.1.1.50), encoded by AKR1C4. PMID 1591235, 3459552. Closed in the default model.
- 5beta-cholestan-3alpha,7alpha,12alpha-triol + H+ + NADPH + O2 → 5beta-cholestane-3alpha,7alpha,12alpha,26-tetrol + H2O + NADP+ in the cytosol. MAR01604 (EC 1.14.13.15), encoded by CYP27A1. PMID 1591235, 271969, 4026854, 7077149. Closed in the default model.
- 5beta-cholestane-3alpha,7alpha,12alpha,26-tetrol + NAD+ → 3alpha,7alpha,12alpha-trihydroxy-5beta-cholestan-26-al + H+ + NADH in the cytosol. MAR01608 (EC 1.14.13.15), encoded by CYP27A1. PMID 1591235, 6338006. Closed in the default model.
- 3alpha,7alpha,12alpha-trihydroxy-5beta-cholestan-26-al + H2O + NAD+ → 3alpha,7alpha,12alpha-trihydroxy-5beta-cholestanate + 2 H+ + NADH in the cytosol. MAR01611 (EC 1.14.13.15), encoded by CYP27A1. PMID 1591235, 5723340, 5914340. Closed in the default model.
- 3alpha,7alpha,12alpha-trihydroxy-5beta-cholestanate + ATP + CoA → 25(R)THCA-CoA + AMP + PPi in the cytosol. MAR01627 (EC 6.2.1.7), encoded by SLC27A5 or SLC27A2. PMID 10479480, 10749848, 11980911.
- 3alpha,7alpha,12alpha-trihydroxy-5beta-cholestanate + 2 H+ + NADH → H2O + NAD+ + 3alpha,7alpha,12alpha-trihydroxy-5beta-cholestan-27-al in the cytosol. Aldehyde Dehydrogenase (NAD+) (EC 1.2.1.3), encoded by ALDH3A1 or ALDH9A1. PMID 1591235. Closed in the default model.
- H2O + NADP+ + 3alpha,7alpha,12alpha-trihydroxy-5beta-cholestan-27-al → 3alpha,7alpha,12alpha-trihydroxy-5beta-cholestanate + 2 H+ + NADPH in the cytosol. RE2626C, no gene assigned. PMID 9210654, 9660774. Closed in the default model.
- 3alpha,7alpha,12alpha-trihydroxy-5beta-cholestan-26-al + H+ + NADH → 5beta-cholestane-3alpha,7alpha,12alpha,27-tetraol + NAD+ in the cytosol. MAR01803 (EC 1.14.13.15), encoded by CYP27A1. PMID 9660774. Closed in the default model.
- 5beta-cholestane-3alpha,7alpha,12alpha,27-tetraol + H+ + NADPH + O2 → 5beta-cholestane-3alpha,7alpha,12alpha,27,27-pentaol + H2O + NADP+ in the cytosol. MAR01804 (EC 1.14.13.-), encoded by CYP2E1 or CYP27A1. PMID 9210654, 9660774. Closed in the default model.
- 5beta-cholestane-3alpha,7alpha,12alpha,27,27-pentaol → H2O + 3alpha,7alpha,12alpha-trihydroxy-5beta-cholestan-27-al in the cytosol. RE3252C, no gene assigned. PMID 9210654, 9660774. Closed in the default model.
- 5beta-cholestane-3alpha,7alpha,12alpha,26-tetrol + H+ + NADPH + O2 → 5beta-cholestane-3alpha,7alpha,12alpha,27,27-pentaol + H2O + NADP+ in the cytosol. RE3251C, no gene assigned. PMID 9210654, 9660774. Closed in the default model.
- 7alpha,12alpha-dihydroxy-5beta-cholestan-3-one + H+ + NADPH → 5beta-cholestan-3alpha,7alpha,12alpha-triol + NADP+ in the cytosol. MAR01599 (EC 1.1.1.50, 1.1.1.213), encoded by AKR1C2 or AKR1C1 or AKR1C3 or AKR1C4. PMID 1591235, 3459552. Closed in the default model.
- 5beta-cholestan-3alpha,7alpha,12alpha-triol + H+ + NADPH + O2 → 5beta-cholestane-3alpha,7alpha,12alpha,26-tetrol + H2O + NADP+ in the mitochondria. MAR01605 (EC 1.14.13.15), encoded by CYP27A1. PMID 1708392, 2019602, 9660774. Closed in the default model.
- 5beta-cholestane-3alpha,7alpha,12alpha,26-tetrol + NAD+ → 3alpha,7alpha,12alpha-trihydroxy-5beta-cholestan-26-al + H+ + NADH in the mitochondria. MAR01609 (EC 1.14.13.15), encoded by CYP27A1. Closed in the default model.
- 3alpha,7alpha,12alpha-trihydroxy-5beta-cholestan-26-al + NADH + O2 → 3alpha,7alpha,12alpha-trihydroxy-5beta-cholestanate + H2O + NAD+ in the mitochondria. MAR01613 (EC 1.14.13.15), encoded by CYP27A1. Closed in the default model.
- 3alpha,7alpha,12alpha-trihydroxy-5beta-cholestan-27-al + H2O + NADP+ ⇌ 3alpha,7alpha,12alpha-trihydroxy-5beta-cholestanate + 2 H+ + NADPH in the mitochondria. RE2626M, encoded by CYP27A1. PMID 9210654, 9660774.
- 3alpha,7alpha,12alpha-trihydroxy-5beta-cholestanate + 2 H+ + NADH → 3alpha,7alpha,12alpha-trihydroxy-5beta-cholestan-27-al + H2O + NAD+ in the mitochondria. Aldehyde Dehydrogenase (NAD+) (EC 1.2.1.3), encoded by ALDH2 or ALDH1B1 or ALDH7A1. PMID 1591235. Closed in the default model.
- 3alpha,7alpha,12alpha-trihydroxy-5beta-cholestan-27-al + H+ + NADH ⇌ 5beta-cholestane-3alpha,7alpha,12alpha,27-tetraol + NAD+ in the mitochondria. MAR01806 (EC 1.14.13.15), encoded by CYP27A1. PMID 9660774.
- 5beta-cholestan-3alpha,7alpha,12alpha-triol + H+ + NADPH + O2 ⇌ 5beta-cholestane-3alpha,7alpha,12alpha,27-tetraol + H2O + NADP+ in the mitochondria. MAR01802 (EC 1.14.13.-), encoded by CYP2E1 or CYP27A1. PMID 9660774, 9660774, 9210654.
- 5beta-cholestane-3alpha,7alpha,12alpha,27-tetraol + H+ + NADPH + O2 → 5beta-cholestane-3alpha,7alpha,12alpha,27,27-pentaol + H2O + NADP+ in the mitochondria. MAR01805 (EC 1.14.13.-), encoded by CYP2E1 or CYP27A1. PMID 9210654, 9660774. Closed in the default model.
- 3alpha,7alpha,12alpha-trihydroxy-5beta-cholestan-27-al + H2O → 5beta-cholestane-3alpha,7alpha,12alpha,27,27-pentaol in the mitochondria. MAR01807 (EC 1.14.13.15), encoded by CYP27A1. PMID 9210654, 9660774. Closed in the default model.
- 3alpha,7alpha,12alpha-trihydroxy-5beta-cholestan-26-al + NADPH + O2 → 3alpha,7alpha,12alpha-trihydroxy-5beta-cholestanate + H2O + NADP+ in the mitochondria. MAR01614 (EC 1.14.13.15), encoded by CYP27A1. PMID 1708392, 9660774. Closed in the default model.
- 5beta-cholestane-3alpha,7alpha,12alpha,26-tetrol + NADP+ → 3alpha,7alpha,12alpha-trihydroxy-5beta-cholestan-26-al + H+ + NADPH in the mitochondria. MAR01610 (EC 1.14.13.15), encoded by CYP27A1. PMID 1708392, 9660774. Closed in the default model.
- 5beta-cholestane-3alpha,7alpha,12alpha,26-tetrol + NAD+ → 3alpha,7alpha,12alpha-trihydroxy-5beta-cholestan-27-al + H+ + NADH in the mitochondria. RE2625M (EC 1.14.13.67), encoded by CYP27A1. PMID 9660774. Closed in the default model.
- 5beta-cholestane-3alpha,7alpha,12alpha,26-tetrol + H+ + NADPH + O2 → 5beta-cholestane-3alpha,7alpha,12alpha,27,27-pentaol + H2O + NADP+ in the mitochondria. RE3251M, encoded by CYP27A1. PMID 9210654, 9660774. Closed in the default model.
- 3alpha,7alpha,12alpha-trihydroxy-5beta-cholestanate + ATP + CoA → 25(R)THCA-CoA + AMP + PPi in the endoplasmic reticulum. MAR01624 (EC 6.2.1.7), encoded by SLC27A5 or SLC27A2. PMID 10198260, 3183523, 8301225. Closed in the default model.
- 3alpha,7alpha,12alpha-trihydroxy-5beta-cholestanate + ATP + CoA → 25(R)THCA-CoA + AMP + PPi in the peroxisome. MAR01625 (EC 6.2.1.7), encoded by SLC27A5 or SLC27A2. Closed in the default model.
- 25(R)THCA-CoA → 25(S)THCA-CoA in the peroxisome. MAR01632 (EC 5.1.99.4), encoded by AMACR. PMID 11864182, 11060344, 10709654, 11060344, 11060344.
- 25(S)THCA-CoA + FADH2 + O2 → 3alpha,7alpha,12alpha-trihydroxy-5beta-cholest-24-enoyl-CoA + FAD + 2 H2O in the peroxisome. MAR01638 (EC 1.3.3.6, 1.17.99.-), encoded by ACOX3 or ACOX1.
- 3alpha,7alpha,12alpha-trihydroxy-5beta-cholest-24-enoyl-CoA + H2O → (24R,25R)3alpha,7alpha,12alpha,24-tetrahydroxy-5beta-cholestanoyl-CoA in the peroxisome. MAR01642 (EC 4.2.1.107), encoded by ACAA1 and EHHADH and HSD17B4. PMID 8902629.
- (24R,25R)3alpha,7alpha,12alpha,24-tetrahydroxy-5beta-cholestanoyl-CoA + NAD+ → 3alpha,7alpha,12alpha-trihydroxy-5beta-24-oxocholestanoyl-CoA + H+ + NADH in the peroxisome. MAR01646 (EC 1.1.1.35, 1.1.1.211), encoded by ACAA1 and EHHADH and HSD17B4. PMID 11330072.
- 3alpha,7alpha,12alpha-trihydroxy-5beta-24-oxocholestanoyl-CoA + CoA → choloyl-CoA + propanoyl-CoA in the peroxisome. MAR01652 (EC 2.3.1.176, 2.3.1.16), encoded by ACAA1 or SCP2 or MYO5B. PMID 1121274, 11356164, 6378901.
- choloyl-CoA + H2O → cholate + CoA + H+ in the peroxisome. MAR01663 (EC 3.1.2.27), encoded by ACOT8. PMID 11454857, 10944470, 10817395, 11673457. Closed in the default model.
- choloyl-CoA + taurine → CoA + taurocholate in the peroxisome. MAR01667 (EC 2.3.1.65), encoded by BAAT. PMID 10884298, 12239217, 12543708, 15026425, 3741411, 6884990. Closed in the default model.
- choloyl-CoA + glycine → CoA + glycocholate in the peroxisome. Bile Acid Coenzyme A: Amino Acid N-Acyltransferase (EC 2.3.1.65), encoded by BAAT. Closed in the default model.
- 3alpha,7alpha,12alpha-trihydroxy-5beta-cholest-24-enoyl-CoA + H+ + NADPH + O2 → 3alpha,7alpha,12alpha-trihydroxy-5beta-24-oxocholestanoyl-CoA + H2O + NADP+ in the peroxisome. Hydroxysteroid (17-Beta) Dehydrogenase 4 (EC 3.10.1.1), encoded by HSD17B4.
- 25(S)THCA-CoA + O2 → 3alpha,7alpha,12alpha-trihydroxy-5beta-cholest-24-enoyl-CoA + H2O2 in the peroxisome. MAR01639 (EC 1.3.3.6, 1.17.99.-), encoded by ACOX3 or ACOX1. PMID 11356170, 8943006.
- 25(R)THCA-CoA → 25(S)THCA-CoA in the mitochondria. MAR01635 (EC 5.1.99.4), encoded by AMACR. PMID 11864182, 11060344, 10709654, 11060344, 11060344.
- 25(S)THCA-CoA + O2 → 3alpha,7alpha,12alpha-trihydroxy-5beta-cholest-24-enoyl-CoA + H2O2 in the mitochondria. MAR01637 (EC 1.3.3.6, 1.17.99.-), encoded by ACOX3 or ACOX1. PMID 10709654.
- 3alpha,7alpha,12alpha-trihydroxy-5beta-24-oxocholestanoyl-CoA + CoA → choloyl-CoA + propanoyl-CoA in the mitochondria. MAR01653 (EC 2.3.1.176, 2.3.1.16), encoded by ACAA1 or SCP2 or MYO5B. PMID 1121274, 11356164, 6378901.
- choloyl-CoA + H2O → cholate + CoA + H+ in the mitochondria. MAR01662 (EC 3.1.2.27), encoded by ACOT8. PMID 11454857, 10944470, 10817395, 11673457.
- H2O + propanoyl-CoA → CoA + H+ + propanoate in the mitochondria. MAR03799 (EC 3.1.2.2), encoded by ACOT7 or ACOT2 or BAAT or ACOT4 or ACOT1 or ACOT6. PMID 11013297, 11013297. Closed in the default model.
- ATP [cytosol] + choloyl-CoA [cytosol] + H2O [cytosol] → ADP [cytosol] + choloyl-CoA [peroxisome] + H+ [cytosol] + Pi [cytosol]. MAR01659, encoded by IDH3G or PDZD4 or ABCD1 or SLC6A8 or PNCK or DUSP9 or SSR4 or SRPK3 or BCAP31 or PLXNB3 or L1CAM. PMID 18619829. Closed in the default model.
- choloyl-CoA + H2O → cholate + CoA + H+ in the cytosol. MAR01660 (EC 3.1.2.27), encoded by ACOT8. PMID 10884298. Closed in the default model.
- cholate + H2O + NADP+ → 3alpha,12alpha-dihydroxy-5beta-cholanate + H+ + NADPH + O2 in the cytosol. MAR01830 (EC 1.14.13.17), encoded by CYP7A1. PMID 12393855, 11344576. Closed in the default model.
- 3alpha,12alpha-dihydroxy-5beta-cholanate + ATP + CoA ⇌ AMP + deoxycholoyl-CoA + PPi in the cytosol. MAR01832 (EC 6.2.1.7), encoded by SLC27A5 or SLC27A2. PMID 6639941.
- CoA + H+ + taurodeoxycholate ⇌ deoxycholoyl-CoA + taurine in the cytosol. MAR01835 (EC 2.3.1.65), encoded by BAAT. PMID 11980911, 11980911, 10884298.
- deoxycholoyl-CoA + glycine → CoA + glycodeoxycholate in the cytosol. MAR10069, no gene assigned. Closed in the default model.
- glycodeoxycholate + PAPS → H+ + PAP + Glycodeoxycholic acid 3-sulfate in the cytosol. Glycodeoxycholic acid sulfotransferase (EC 2.8.2.14), encoded by SULT2A1. PMID 16949895, 19131563, 25210150. Closed in the default model.
- PAPS + taurolithocholate ⇌ H+ + PAP + sulfotaurolithocholate in the cytosol. MAR01843 (EC 2.8.2.14), encoded by SULT2A1.
- choloyl-CoA + taurine → CoA + taurocholate in the cytosol. MAR01668 (EC 2.3.1.65), encoded by BAAT. PMID 10884298, 12239217, 12543708, 15026425, 3741411, 6884990.
- PAPS + taurocholate → H+ + PAP + Taurocholic acid 3-sulfate in the cytosol. Taurocholic acid sulfotransferase (EC 2.8.2.14), encoded by SULT2A1. PMID 16949895, 19131563, 25210150. Closed in the default model.
- chenodeoxycholoyl-CoA + taurine → CoA + taurochenodeoxycholate in the cytosol. MAR01723 (EC 2.3.1.65), encoded by BAAT. PMID 12810727, 6884990. Closed in the default model.
- NADPH + O2 + taurochenodeoxycholate → H2O + NADP+ + Taurohyocholic acid; N-(3alpha,6alpha,7alpha-Trihydroxy-5beta-cholan-24-oyl)taurine in the cytosol. Taurochenodeoxycholic acid 6alpha-hydroxylase (EC 1.14.13.97), encoded by CYP3A4. PMID 10216279, 17263554. Closed in the default model.
- PAPS + taurochenodeoxycholate → H+ + PAP + Taurochenodeoxycholic acid 3-sulfate in the cytosol. Taurochenodeoxycholic acid sulfotransferase (EC 2.8.2.14), encoded by SULT2A1. PMID 16949895, 19131563, 25210150. Closed in the default model.
- AMP + H+ + PPi + taurolithocholate ⇌ ATP + lithocholate + taurine in the cytosol. MAR01841 (EC 6.2.1.-, 2.3.1.65), encoded by BAAT. PMID 11980911, 11980911.
- 2 H+ + lithocholate + NADPH + O2 → H2O + hyodeoxycholate + NADP+ in the cytosol. MAR01838 (EC 1.14.13.97), encoded by CYP3A4. Closed in the default model.
- hyodeoxycholate + UDP-glucuronate → H+ + UDP + Hyodeoxycholic acid-24glucuronide, HDCA-24G in the cytosol. UDP-Glucuronosyltransferase (UGT) cytosolic (hyodeoxycholic acid) (EC 2.4.1.17), encoded by UGT2A3 or UGT2A1 or UGT1A3. PMID 10529008, 8244999, 21995321, 23756265. Closed in the default model.
- hyodeoxycholate + UDP-glucuronate → H+ + UDP + Hyodeoxycholic acid-6glucuronide, HDCA-6G in the cytosol. UDP-Glucuronosyltransferase (UGT) cytosolic (hyodeoxycholic acid) (EC 2.4.1.17), encoded by UGT2A3 or UGT2B4 or UGT2B7 or UGT2A1. PMID 10529008, 8244999, 23756265. Closed in the default model.
- ATP + CoA + hyodeoxycholate → AMP + H+ + PPi + hyodeoxycholoyl-CoA in the cytosol. MAR10121 (EC 6.2.1.7), no gene assigned. Closed in the default model.
- H2O + hyodeoxycholoyl-CoA → CoA + hyodeoxycholate in the cytosol. MAR10122, no gene assigned. Closed in the default model.
- taurine + hyodeoxycholoyl-CoA → CoA + H+ + tauro-hyodeoxycholic acid in the cytosol. MAR10123, no gene assigned. Closed in the default model.
- glycine + hyodeoxycholoyl-CoA → CoA + H+ + glycohyodeoxycholic acid in the cytosol. MAR10124, no gene assigned. Closed in the default model.
- H+ + lithocholate + NADPH + O2 → 3alpha,12alpha-dihydroxy-5beta-cholanate + H2O + NADP+ in the cytosol. MAR01839 (EC 1.14.13.95), encoded by CYP8B1. PMID 11980911.
- 3alpha,12alpha-dihydroxy-5beta-cholanate + glycine + H+ → glycodeoxycholate + H2O in the cytosol. MAR01834 (EC 3.5.1.24), no gene assigned. Closed in the default model.
- 3alpha,12alpha-dihydroxy-5beta-cholanate + H+ + NADPH + O2 → 2 H2O + NADP+ + 3-dehydro-Deoxycholate in the cytosol. 3-dehydro-deoxycholic acid formation (EC 1.14.13.97), encoded by CYP3A4. PMID 15708356, 17263554. Closed in the default model.
- 3alpha,12alpha-dihydroxy-5beta-cholanate + UDP-glucuronate → UDP + Deoxycholic acid-24glucuronide, CDA-24G in the cytosol. UDP-Glucuronosyltransferase (UGT) cytosolic (deoxycholic acid) (EC 2.4.1.17), encoded by UGT2B7 or UGT2A1. PMID 23756265, 21995321. Closed in the default model.
- 3alpha,12alpha-dihydroxy-5beta-cholanate + UDP-glucuronate → UDP + Deoxycholic acid-3glucuronide, CDA-3G in the cytosol. UDP-Glucuronosyltransferase (UGT) cytosolic (deoxycholic acid) (EC 2.4.1.17), encoded by UGT2B7 or UGT2A1. PMID 23756265, 21995321. Closed in the default model.
- 3alpha,12alpha-dihydroxy-5beta-cholanate + PAPS → H+ + PAP + Deoxycholic acid 3-sulfate in the cytosol. Deoxycholic acid sulfotransferase (EC 2.8.2.14), encoded by SULT2A1. PMID 16949895, 19131563, 25210150. Closed in the default model.
- AMP + glycolithocholate + H+ + PPi ⇌ ATP + glycine + lithocholate in the cytosol. MAR01844 (EC 6.2.1.-, 2.3.1.65), encoded by BAAT. PMID 11980911, 11980911.
- choloyl-CoA + glycine → CoA + glycocholate in the cytosol. MAR01670 (EC 2.3.1.65), encoded by BAAT. PMID 10884298, 12239217, 12543708, 15026425, 3741411, 6884990.
- glycocholate + PAPS → H+ + PAP + Glycocholic acid 3-sulfate in the cytosol. Glycocholic acid sulfotransferase (EC 2.8.2.14), encoded by SULT2A1. PMID 16949895, 19131563, 25210150. Closed in the default model.
- chenodeoxycholoyl-CoA + glycine → CoA + glycochenodeoxycholate in the cytosol. MAR01722 (EC 2.3.1.65), encoded by BAAT. PMID 12810727, 6884990. Closed in the default model.
- glycochenodeoxycholate + PAPS → H+ + PAP + Glycochenodeoxycholic acid 3-sulfate in the cytosol. Glycochenodeoxycholic acid sulfotransferase (EC 2.8.2.14), encoded by SULT2A1. PMID 16949895, 19131563, 25210150. Closed in the default model.
- glycine + Ursodeoxycholyl Coenzyme A → CoA + glycoursodeoxycholate in the cytosol. Formation of Glycoursodeoxycholate, encoded by BAAT. PMID 11344576, 6631218. Closed in the default model.
- ATP [cytosol] + glycoursodeoxycholate [cytosol] + H2O [cytosol] → ADP [cytosol] + glycoursodeoxycholate [extracellular] + H+ [cytosol] + Pi [cytosol]. Transport of Bile Acid, Glycoursodeoxycholate, Active Transport, encoded by ABCB11 or ABCC3 or ABCC11. PMID 19498215. Closed in the default model.
- glycoursodeoxycholate + PAPS → H+ + PAP + Glycoursodeoxycholic acid 3-sulfate in the cytosol. Glycoursodeoxycholic acid sulfotransferase (EC 2.8.2.14), encoded by SULT2A1. PMID 16949895, 19131563, 25210150. Closed in the default model.
- glycine + hyocholoyl-CoA → CoA + H+ + glycohyocholic acid in the cytosol. MAR10108, no gene assigned. PMID 12810727, 6884990. Closed in the default model.
- glycine + dehydrocholoyl-CoA → CoA + H+ + glycodehydrocholic acid in the cytosol. MAR10114, no gene assigned. PMID 12810727, 6884990. Closed in the default model.
- glycine + ursodeoxycholoyl-CoA → CoA + glycoursodeoxycholate in the cytosol. MAR10131, no gene assigned.
- H+ + lithocholate + NADPH + O2 → 2 H2O + NADP+ + 3-dehydro-Lithocholate in the cytosol. 3-dehydro-lithocholic acid formation (EC 1.14.13.97), encoded by CYP3A4. PMID 15708356, 17263554. Closed in the default model.
- lithocholate + UDP-glucuronate → UDP + Lithocholic acid-24glucuronide, CDCA-24G in the cytosol. UDP-Glucuronosyltransferase (UGT) cytosolic (lithocholic acid) (EC 2.4.1.17), encoded by UGT2A3 or UGT2B7 or UGT2A1 or UGT1A3. PMID 17058234, 23756265, 25210150. Closed in the default model.
- lithocholate + UDP-glucuronate → UDP + Lithocholic acid-3glucuronide, CDCA-3G in the cytosol. UDP-Glucuronosyltransferase (UGT) cytosolic (lithocholic acid) (EC 2.4.1.17), encoded by UGT2A3 or UGT2B7 or UGT2A1. PMID 17058234, 23756265, 25210150, 16749861, 10529008, 21995321. Closed in the default model.
- lithocholate + PAPS → H+ + PAP + Lithocholic acid 3-sulfate in the cytosol. Lithocholic acid sulfotransferase (EC 2.8.2.14), encoded by SULT2A1. PMID 16949895, 19131563, 25210150. Closed in the default model.
- taurine + Ursodeoxycholyl Coenzyme A → CoA + tauroursodeoxycholate in the cytosol. Formation of Tauroursodeoxycholate, encoded by BAAT. PMID 11344576, 6631218. Closed in the default model.
- ATP [cytosol] + H2O [cytosol] + tauroursodeoxycholate [cytosol] → ADP [cytosol] + H+ [cytosol] + Pi [cytosol] + tauroursodeoxycholate [extracellular]. Transport of Bile Acid, Tauroursodeoxycholate, Active Transport, encoded by ABCB11 or ABCC3 or ABCC11. PMID 19498215. Closed in the default model.
- PAPS + tauroursodeoxycholate → H+ + PAP + Tauroursodeoxycholic acid 3-sulfate in the cytosol. Tauroursodeoxycholic acid sulfotransferase (EC 2.8.2.14), encoded by SULT2A1. PMID 16949895, 19131563, 25210150. Closed in the default model.
- taurine + omega-muricholoyl-CoA → CoA + H+ + tauro-omega-muricholic acid in the cytosol. MAR10099, no gene assigned. PMID 12810727, 6884990. Closed in the default model.
- taurine + hyocholoyl-CoA → CoA + H+ + taurohyocholic acid in the cytosol. MAR10107, no gene assigned. PMID 12810727, 6884990. Closed in the default model.
- taurine + dehydrocholoyl-CoA → CoA + H+ + taurodehydrocholic acid in the cytosol. MAR10113, no gene assigned. PMID 12810727, 6884990. Closed in the default model.
- taurine + ursodeoxycholoyl-CoA → CoA + tauroursodeoxycholate in the cytosol. MAR10130, no gene assigned.
- cholate + H+ + NADPH + O2 → 2 H2O + NADP+ + 3-Dehydrocholic acid; 3oxo-7alpha,12alpha-Dihydroxy-5beta-cholan-24-oic acid in the cytosol. 3-dehydrocholic acid formation (EC 1.14.13.97), encoded by CYP3A4. PMID 15708356, 17263554. Closed in the default model.
- cholate + UDP-glucuronate → UDP + Cholic acid-24glucuronide, CA-24G in the cytosol. UDP-Glucuronosyltransferase (UGT) cytosolic (cholic acid) (EC 2.4.1.17), encoded by UGT2A1. PMID 10529008, 8244999, 21995321, 23756265. Closed in the default model.
- cholate + PAPS → H+ + PAP + Cholic acid 3-sulfate in the cytosol. Cholic acid sulfotransferase (EC 2.8.2.14), encoded by SULT2A1. PMID 16949895, 19131563, 25210150. Closed in the default model.
- 7alpha-hydroxycholest-4-en-3-one + H+ + NADPH → 7alpha-hydroxy-5beta-cholestan-3-one + NADP+ in the cytosol. MAR01673 (EC 1.3.1.3, 1.3.99.6), encoded by AKR1D1. PMID 7508385. Closed in the default model.
- 7alpha-hydroxy-5beta-cholestan-3-one + H+ + NADPH → 5beta-cholestane-3alpha,7alpha-diol + NADP+ in the cytosol. MAR01676 (EC 1.1.1.213, 1.1.1.50), encoded by AKR1C2 or AKR1C1 or AKR1C3 or AKR1C4. PMID 1554355, 1591235, 3459552. Closed in the default model.
- 5beta-cholestane-3alpha,7alpha-diol + H+ + NADPH + O2 → 5beta-cholestane-3alpha,7alpha,26-triol + H2O + NADP+ in the cytosol. MAR01681 (EC 1.14.13.15), encoded by CYP27A1. PMID 1708392, 2019602, 9660774. Closed in the default model.
- 5beta-cholestane-3alpha,7alpha-diol + H+ + NADPH + O2 → H2O + NADP+ + 5beta-cholestane-3alpha,7alpha,27-triol in the cytosol. RE1826C (EC 1.1.1.1), no gene assigned. PMID 11454857. Closed in the default model.
- NAD+ + 5beta-cholestane-3alpha,7alpha,27-triol → 3alpha,7alpha-dihydroxy-5beta-cholestan-26-al + H+ + NADH in the cytosol. RE1804C (EC 1.5.3.11), no gene assigned. PMID 9660774. Closed in the default model.
- 3alpha,7alpha-dihydroxy-5beta-cholestan-26-al + H+ + NADH → 5beta-cholestane-3alpha,7alpha,26-triol + NAD+ in the cytosol. MAR01684 (EC 1.1.1.1), encoded by ADHFE1 or ADH6 or ADH1A or ADH7 or ADH1B or ADH5 or ADH4 or ADH1C. PMID 5487878, 6338006, 6379302. Closed in the default model.
- 3alpha,7alpha-dihydroxy-5beta-cholestan-26-al + H2O + NAD+ → 3alpha,7alpha-dihydroxy-5beta-cholestanate + 2 H+ + NADH in the cytosol. MAR01692 (EC 1.2.1.3), encoded by ALDH3A2 or ALDH2 or ALDH1B1 or ALDH9A1 or ALDH7A1. PMID 11182138, 8155713, 9538213. Closed in the default model.
- 3alpha,7alpha-dihydroxy-5beta-cholestanate + ATP + CoA → 25(R)DHCA-CoA + AMP + PPi in the cytosol. MAR01697 (EC 6.2.1.28, 6.2.1.7), encoded by SLC27A5 or SLC27A2. PMID 10479480, 10749848, 11980911.
- 25(R)DHCA-CoA + CoA + O2 → chenodeoxycholoyl-CoA + H2O + propanoyl-CoA in the cytosol. Propionyl Coenzyme A C2-Trimethyltridecanoyltransferase (EC 2.3.1.154), no gene assigned. PMID 10706581. Closed in the default model.
- chenodeoxycholoyl-CoA + H2O → chenodiol + CoA + H+ in the cytosol. MAR01718 (EC 3.1.2.2), encoded by ACOT7 or ACOT2 or BAAT or ACOT4 or ACOT1 or ACOT6. PMID 11673457, 11454857, 10944470, 10817395. Closed in the default model.
- AMP + chenodeoxycholoyl-CoA + PPi ⇌ ATP + chenodiol + CoA in the cytosol. MAR01726 (EC 6.2.1.7), encoded by SLC27A5 or SLC27A2. PMID 10749848, 10884298, 15026425, 438652, 6173037.
- chenodiol + PAPS → H+ + PAP + sulfochenodeoxycholate in the cytosol. MAR01729 (EC 2.8.2.14), encoded by SULT2A1. Closed in the default model.
- H2O + sulfochenodeoxycholate → chenodiol + H+ + sulfate in the cytosol. MAR01730 (EC 3.1.6.2), encoded by STS. PMID 1606923, 10049998. Closed in the default model.
- 3alpha,7alpha-dihydroxy-5beta-cholestan-26-al + H2O + NADP+ → 3alpha,7alpha-dihydroxy-5beta-cholestanate + 2 H+ + NADPH in the cytosol. RE1807C (EC 5.3.3.8), no gene assigned. PMID 9660774. Closed in the default model.
- 7alpha-hydroxy-5beta-cholestan-3-one + H+ + NADH → 5beta-cholestane-3alpha,7alpha-diol + NAD+ in the cytosol. MAR01678 (EC 1.1.1.50), encoded by AKR1C4. PMID 1554355, 1591235, 3459552. Closed in the default model.
- 5beta-cholestane-3alpha,7alpha-diol + H+ + NADPH + O2 → 5beta-cholestane-3alpha,7alpha,26-triol + H2O + NADP+ in the mitochondria. MAR01682 (EC 1.14.13.15), encoded by CYP27A1. PMID 1708392, 2019602, 9660774. Closed in the default model.